EMBL GEMs Tannerella forsythia 92A2: Murein Recycling
Organism: Tannerella forsythia 92A2
31 reactions and 14 genes.
The model file names no subsystems; reactions are grouped by the subsystem or pathway that their identifiers have in BiGG, VMH, KEGG or MetaCyc, so a group may be only a fragment of its pathway.

1. D-alanine-D-alanine dipeptidase (ALAALAD), EC 3.4.13.22
   D-Alanyl-D-alanine + H2O → 2 D-Alanine  (cytosol)
   Genes: WP_014224808.1

2. D alanine D alanine dipeptidase (ALAALAD_1), EC 3.4.13.22
   D-Alanyl-D-alanine + H2O → 2 D-Alanine  (periplasm)

3. Murein D,D-endopeptidase (murein5px4p) (periplasm) (MDDEP3pp)
   H2O + Two disacharide linked murein units, pentapeptide crosslinked tetrapeptide (A2pm->D-ala) (middle of chain) → Two linked disacharide pentapeptide and tetrapeptide murein units (uncrosslinked, middle of chain)  (periplasm)
   Genes: dacB

4. Murein D,D-endopeptidase (murein4px4px4p) (periplasm) (MDDEP4pp)
   H2O + Three disacharide linked murein units (tetrapeptide crosslinked tetrapeptide (A2pm->D-ala) & tetrapeptide corsslinked tetrapeptide (A2pm->D-ala)) (middle of chain) → Three disacharide linked murein units (tetrapeptide crosslinked tetrapeptide (A2pm->D-ala), one uncrosslinked tetrapaptide) (middle of chain)  (periplasm)
   Genes: dacB

5. Murein lytic transglycosylase (murein4px4p4p) (periplasm) (MLTGY4pp)
   Three disacharide linked murein units (tetrapeptide crosslinked tetrapeptide (A2pm->D-ala), one uncrosslinked tetrapaptide) (middle of chain) → N-Acetyl-D-glucosamine(anhydrous)N-Acetylmuramyl-tetrapeptide + Two disacharide linked murein units, tetrapeptide corsslinked tetrapeptide (A2pm->D-ala) (middle of chain)  (periplasm)
   Genes: BFO_RS03330 or BFO_RS12265

6. N-Acetyl-D-glucosamine(anhydrous)N-Acetylmuramyl-tetrapeptide amidase (periplasm) (AGM4PApp)
   N-Acetyl-D-glucosamine(anhydrous)N-Acetylmuramyl-tetrapeptide + H2O → L-alanine-D-glutamate-meso-2,6-diaminoheptanedioate-D-alanine + N-Acetyl-D-glucosamine(anhydrous)N-Acetylmuramic acid  (periplasm)
   Genes: BFO_RS13905

7. Tetrapeptide (LalaDgluMdapDala) transport via ABC system (periplasm) (4PEPTabcpp)
   ATP [cytosol] + H2O [cytosol] + L-alanine-D-glutamate-meso-2,6-diaminoheptanedioate-D-alanine [periplasm] → L-alanine-D-glutamate-meso-2,6-diaminoheptanedioate-D-alanine [cytosol] + ADP [cytosol] + H+ [cytosol] + Phosphate [cytosol]

8. Tetrapeptide L,D-carboxypeptidase (4PCP)
   L-alanine-D-glutamate-meso-2,6-diaminoheptanedioate-D-alanine + H2O → L-alanine-D-glutamate-meso-2,6-diaminoheptanedioate + D-Alanine  (cytosol)

9. L-alanyl-gamma-D-glutamyl-meso-diaminopimelate hydrolase (LADGMDH)
   L-alanine-D-glutamate-meso-2,6-diaminoheptanedioate + H2O → Meso-2,6-Diaminoheptanedioate + L-alanine-D-glutamate  (cytosol)

10. L-alanyl-gamma-glutamate epimerase (ALAGLUE), EC 5.1.1.20
   L-alanine-D-glutamate ⇌ L-alanine-L-glutamate  (cytosol)
   Genes: BFO_RS04430

11. L-alanyl-gamma-L-glutamate peptidase (LALGP), EC 3.4.13.18
   L-alanine-L-glutamate + H2O → L-Alanine + L-Glutamate  (cytosol)
   Genes: BFO_RS04540

12. GlcNAc-anhMurNAc transport in via proton symport (periplasm) (AGMt2pp)
   N-Acetyl-D-glucosamine(anhydrous)N-Acetylmuramic acid [periplasm] + H+ [periplasm] → N-Acetyl-D-glucosamine(anhydrous)N-Acetylmuramic acid [cytosol] + H+ [cytosol]
   Genes: BFO_RS00200

13. N-Acetyl-D-glucosamine(anhydrous)N-Acetylmuramyl beta -1,4-N-acetylglucosaminidase (AGMH)
   N-Acetyl-D-glucosamine(anhydrous)N-Acetylmuramic acid + H2O → N-Acetyl-D-glucosamine + 1,6-anhydrous-N-Acetylmuramate  (cytosol)
   Genes: BFO_RS00030

14. N-acetylglucosamine kinase (ACGAMK), EC 2.7.1.59
   N-Acetyl-D-glucosamine + ATP → N-Acetyl-D-glucosamine 6-phosphate + ADP + H+  (cytosol)

15. 1,6-anhydrous-N-Acetylmuramate kinase (ANHMK)
   1,6-anhydrous-N-Acetylmuramate + ATP + H2O → N-acetylmuramate 6-phosphate + ADP + H+  (cytosol)

16. GlcNAc-anhMurNAc tetrapeptide transport in via proton symport (periplasm) (AGM4Pt2pp)
   N-Acetyl-D-glucosamine(anhydrous)N-Acetylmuramyl-tetrapeptide [periplasm] + H+ [periplasm] → N-Acetyl-D-glucosamine(anhydrous)N-Acetylmuramyl-tetrapeptide [cytosol] + H+ [cytosol]
   Genes: BFO_RS00200

17. N-Acetyl-D-glucosamine(anhydrous)N-Acetylmuramyl-tetrapeptide amidase (AGM4PA)
   N-Acetyl-D-glucosamine(anhydrous)N-Acetylmuramyl-tetrapeptide + H2O → L-alanine-D-glutamate-meso-2,6-diaminoheptanedioate-D-alanine + N-Acetyl-D-glucosamine(anhydrous)N-Acetylmuramic acid  (cytosol)
   Genes: BFO_RS13905

18. N-Acetyl-D-glucosamine(anhydrous)N-Acetylmuramyl-tetrapeptide beta -1,4-N-acetylglucosaminidase (AGM4PH)
   N-Acetyl-D-glucosamine(anhydrous)N-Acetylmuramyl-tetrapeptide + H2O → N-Acetyl-D-glucosamine + 1,6-anhydrous-N-Acetylmuramyl-tetrapeptide  (cytosol)
   Genes: BFO_RS00030

19. Anhydrous-N-Acetylmuramyl-tetrapeptide amidase (AM4PA)
   1,6-anhydrous-N-Acetylmuramyl-tetrapeptide + H2O → L-alanine-D-glutamate-meso-2,6-diaminoheptanedioate-D-alanine + 1,6-anhydrous-N-Acetylmuramate  (cytosol)
   Genes: BFO_RS13905

20. Murein D,D-endopeptidase (murein4px4p) (periplasm) (MDDEP1pp)
   H2O + Two disacharide linked murein units, tetrapeptide corsslinked tetrapeptide (A2pm->D-ala) (middle of chain) → Two linked disacharide tetrapeptide murein units (uncrosslinked, middle of chain)  (periplasm)
   Genes: dacB

21. Murein lytic transglycosylase (murein4p4p) (periplasm) (MLTGY1pp)
   Two linked disacharide tetrapeptide murein units (uncrosslinked, middle of chain) → 2 N-Acetyl-D-glucosamine(anhydrous)N-Acetylmuramyl-tetrapeptide  (periplasm)
   Genes: BFO_RS03330 or BFO_RS12265

22. Murein L,D-endopeptidase (murein3px3p) (periplasm) (MLDEP1pp)
   H2O + Two disacharide linked murein units, tripeptide crosslinked tripeptide (A2pm->A2pm) (middle of chain) → Two linked disacharide tripeptide murein units (uncrosslinked, middle of chain)  (periplasm)
   Genes: BFO_RS02980 or BFO_RS03350 or WP_014225747.1 or WP_014225962.1 or BFO_RS01985

23. Murein lytic transglycosylase (murein3p3p) (periplasm) (MLTGY3pp)
   Two linked disacharide tripeptide murein units (uncrosslinked, middle of chain) → 2 N-Acetyl-D-glucosamine(anhydrous)N-Acetylmuramyl-tripeptide  (periplasm)
   Genes: BFO_RS03330 or BFO_RS12265

24. N-Acetyl-D-glucosamine(anhydrous)N-Acetylmuramyl-tripeptide amidase (periplasm) (AGM3PApp)
   N-Acetyl-D-glucosamine(anhydrous)N-Acetylmuramyl-tripeptide + H2O → L-alanine-D-glutamate-meso-2,6-diaminoheptanedioate + N-Acetyl-D-glucosamine(anhydrous)N-Acetylmuramic acid  (periplasm)
   Genes: BFO_RS13905

25. Tripeptide (LalaDgluMdap) transport via ABC system (periplasm) (3PEPTabcpp)
   ATP [cytosol] + H2O [cytosol] + L-alanine-D-glutamate-meso-2,6-diaminoheptanedioate [periplasm] → L-alanine-D-glutamate-meso-2,6-diaminoheptanedioate [cytosol] + ADP [cytosol] + H+ [cytosol] + Phosphate [cytosol]

26. GlcNAc-anhMurNAc tripeptide transport in via proton symport (periplasm) (AGM3Pt2pp)
   N-Acetyl-D-glucosamine(anhydrous)N-Acetylmuramyl-tripeptide [periplasm] + H+ [periplasm] → N-Acetyl-D-glucosamine(anhydrous)N-Acetylmuramyl-tripeptide [cytosol] + H+ [cytosol]
   Genes: BFO_RS00200

27. N-Acetyl-D-glucosamine(anhydrous)N-Acetylmuramyl-tripeptide amidase (AGM3PA)
   N-Acetyl-D-glucosamine(anhydrous)N-Acetylmuramyl-tripeptide + H2O → L-alanine-D-glutamate-meso-2,6-diaminoheptanedioate + N-Acetyl-D-glucosamine(anhydrous)N-Acetylmuramic acid  (cytosol)
   Genes: BFO_RS13905

28. N-Acetyl-D-glucosamine(anhydrous)N-Acetylmuramyl-tripeptide beta -1,4-N-acetylglucosaminidase (AGM3PH)
   N-Acetyl-D-glucosamine(anhydrous)N-Acetylmuramyl-tripeptide + H2O → N-Acetyl-D-glucosamine + 1,6-anhydrous-N-Acetylmuramyl-tripeptide  (cytosol)
   Genes: BFO_RS00030

29. Anhydrous-N-Acetylmuramyl-tripeptide amidase (AM3PA)
   1,6-anhydrous-N-Acetylmuramyl-tripeptide + H2O → L-alanine-D-glutamate-meso-2,6-diaminoheptanedioate + 1,6-anhydrous-N-Acetylmuramate  (cytosol)
   Genes: BFO_RS13905

30. Murein L,D-endopeptidase (murein5px3p) (periplasm) (MLDEP2pp)
   H2O + Two disacharide linked murein units, pentapeptide corsslinked tripeptide (A2pm->A2pm) (middle of chain) → Two linked disacharide pentapeptide and tripeptide murein units (uncrosslinked, middle of chain)  (periplasm)
   Genes: BFO_RS02980 or BFO_RS03350 or WP_014225747.1 or WP_014225962.1 or BFO_RS01985

31. Murein lytic transglycosylase (murein4p3p) (periplasm) (MLTGY2pp)
   Two linked disacharide tetrapeptide and tripeptide murein units (uncrosslinked, middle of chain) → N-Acetyl-D-glucosamine(anhydrous)N-Acetylmuramyl-tripeptide + N-Acetyl-D-glucosamine(anhydrous)N-Acetylmuramyl-tetrapeptide  (periplasm)
   Genes: BFO_RS03330 or BFO_RS12265

Genes: BFO_RS13905, BFO_RS00030, BFO_RS00200, WP_014224808.1, BFO_RS04430, BFO_RS04540, dacB, BFO_RS02980, BFO_RS03350, WP_014225747.1, WP_014225962.1, BFO_RS01985, BFO_RS03330, BFO_RS12265